Nucleotide interconversion in Bifidobacterium longum DJO10A
Subsystem of Bifidobacterium longum DJO10A (maitevs/proyecto_redes), a genome-scale metabolic model of Bifidobacterium longum DJO10A. It holds 13 reactions and 3 genes.
The model file names no subsystems; reactions are grouped by the subsystem or pathway that their identifiers have in BiGG, VMH, KEGG or MetaCyc, so a group may be only a fragment of its pathway.

1. 2,3-Cyclic UMP 3-nucleotidohydrolase
   2,3-cyclic UMP(1-) + H2O -> 3-UMP(2-) + H+  (cytosol)
   Genes: 6666666_58915_peg_56

2. 2,3-Cyclic CMP 3-nucleotidohydrolase
   2,3-Cyclic CMP + H2O -> 3-cmp + H+  (cytosol)
   Genes: 6666666_58915_peg_56

3. 2,3-Cyclic AMP 3-nucleotidohydrolase
   2,3-Cyclic AMP + H2O -> 3-AMP(2-) + H+  (cytosol)
   Genes: 6666666_58915_peg_56

4. 2,3-Cyclic GMP 3-nucleotidohydrolase
   2,3-Cyclic GMP + H2O -> 3-GMP + H+  (cytosol)
   Genes: 6666666_58915_peg_56

5. ATP:dUMP Phosphotransferase
   ATP-energy + DUMP <-> ADP + DUDP  (cytosol)
   Genes: 6666666_58915_peg_433

6. Adenylate kinase (dUTP)
   AMP + DUTP <-> ADP + DUDP  (cytosol)
   Genes: 6666666_58915_peg_1789

7. ATP:AMP Phosphotransferase Ec:2.7.4.11
   ATP-energy + DAMP(2-) <-> ADP + DADP  (cytosol)
   Genes: 6666666_58915_peg_1789

8. Adenylate kinase (dATP)
   AMP + DATP <-> ADP + DADP  (cytosol)
   Genes: 6666666_58915_peg_1789

9. Uridine triphosphate:AMP phosphotransferase
   AMP + UTP <-> ADP + UDP  (cytosol)
   Genes: 6666666_58915_peg_1789

10. Adenylate kinase (dTTP)
   AMP + DTTP <-> ADP + DTDP  (cytosol)
   Genes: 6666666_58915_peg_1789

11. Adenylate kinase (CTP)
   AMP + CTP <-> ADP + CDP  (cytosol)
   Genes: 6666666_58915_peg_1789

12. Adenylate kinase (dCTP)
   AMP + DCTP <-> ADP + DCDP  (cytosol)
   Genes: 6666666_58915_peg_1789

13. Adenylate kinase (dGTP)
   AMP + DGTP <-> ADP + DGDP  (cytosol)
   Genes: 6666666_58915_peg_1789

Genes: 6666666_58915_peg_56, 6666666_58915_peg_433, 6666666_58915_peg_1789